A KEGG organism pathway
Organism: Acinetobacter sp. Tol 5 (Prokaryotes > Bacteria > other Gammaproteobacteria > Acinetobacter)
Genes are placed on KEGG's reference pathway by orthology. The organism may not use every step.

Reaction sequence 1
1. 5-Phospho-alpha-D-ribose 1-diphosphate + L-Glutamine => 5-Phosphoribosylamine. 5-Phosphoribosylamine + Diphosphate + L-Glutamate <=> L-Glutamine + 5-Phospho-alpha-D-ribose 1-diphosphate + H2O (R01072, EC 2.4.2.14). Catalysed by amidophosphoribosyltransferase: purF (TOL5_17130).
2. 5-Phosphoribosylamine => 5'-Phosphoribosylglycinamide. ATP + 5-Phosphoribosylamine + Glycine <=> ADP + Orthophosphate + 5'-Phosphoribosylglycinamide (R04144, EC 6.3.4.13). Catalysed by phosphoribosylamine---glycine ligase: purD (TOL5_16370).
3. 5'-Phosphoribosylglycinamide => 5'-Phosphoribosyl-N-formylglycinamide. 10-Formyltetrahydrofolate + 5'-Phosphoribosylglycinamide <=> Tetrahydrofolate + 5'-Phosphoribosyl-N-formylglycinamide (R04325, EC 2.1.2.2). Catalysed by phosphoribosylglycinamide formyltransferase 1: purN (TOL5_27750).
4. 5'-Phosphoribosyl-N-formylglycinamide => 2-(Formamido)-N1-(5'-phosphoribosyl)acetamidine. ATP + 5'-Phosphoribosyl-N-formylglycinamide + L-Glutamine + H2O <=> ADP + Orthophosphate + 2-(Formamido)-N1-(5'-phosphoribosyl)acetamidine + L-Glutamate (R04463, EC 6.3.5.3). Catalysed by phosphoribosylformylglycinamidine synthase: purL (TOL5_15530).
5. 2-(Formamido)-N1-(5'-phosphoribosyl)acetamidine => Aminoimidazole ribotide. ATP + 2-(Formamido)-N1-(5'-phosphoribosyl)acetamidine <=> ADP + Orthophosphate + Aminoimidazole ribotide (R04208, EC 6.3.3.1). Catalysed by phosphoribosylformylglycinamidine cyclo-ligase: purM (TOL5_27740).
6. Aminoimidazole ribotide => 5-Carboxyamino-1-(5-phospho-D-ribosyl)imidazole. ATP + Aminoimidazole ribotide + HCO3- <=> ADP + Orthophosphate + 5-Carboxyamino-1-(5-phospho-D-ribosyl)imidazole (R07404, EC 6.3.4.18). Catalysed by 5-(carboxyamino)imidazole ribonucleotide synthase: purK (TOL5_42570).
7. 5-Carboxyamino-1-(5-phospho-D-ribosyl)imidazole <=> 1-(5-Phospho-D-ribosyl)-5-amino-4-imidazolecarboxylate (R07405, EC 5.4.99.18). Catalysed by 5-(carboxyamino)imidazole ribonucleotide mutase: purE (TOL5_42580).
8. 1-(5-Phospho-D-ribosyl)-5-amino-4-imidazolecarboxylate <=> 1-(5'-Phosphoribosyl)-5-amino-4-(N-succinocarboxamide)-imidazole. ATP + 1-(5-Phospho-D-ribosyl)-5-amino-4-imidazolecarboxylate + L-Aspartate <=> ADP + Orthophosphate + 1-(5'-Phosphoribosyl)-5-amino-4-(N-succinocarboxamide)-imidazole (R04591, EC 6.3.2.6). Catalysed by phosphoribosylaminoimidazole-succinocarboxamide synthase: purC (TOL5_00760).
9. 1-(5'-Phosphoribosyl)-5-amino-4-(N-succinocarboxamide)-imidazole <=> 1-(5'-Phosphoribosyl)-5-amino-4-imidazolecarboxamide. 1-(5'-Phosphoribosyl)-5-amino-4-(N-succinocarboxamide)-imidazole <=> Fumarate + 1-(5'-Phosphoribosyl)-5-amino-4-imidazolecarboxamide (R04559, EC 4.3.2.2). Catalysed by adenylosuccinate lyase: purB (TOL5_26030).
10. 1-(5'-Phosphoribosyl)-5-amino-4-imidazolecarboxamide => 1-(5'-Phosphoribosyl)-5-formamido-4-imidazolecarboxamide. 10-Formyltetrahydrofolate + 1-(5'-Phosphoribosyl)-5-amino-4-imidazolecarboxamide <=> Tetrahydrofolate + 1-(5'-Phosphoribosyl)-5-formamido-4-imidazolecarboxamide (R04560, EC 2.1.2.3). Catalysed by phosphoribosylaminoimidazolecarboxamide formyltransferase / IMP cyclohydrolase: purH (TOL5_16380).
11. 1-(5'-Phosphoribosyl)-5-formamido-4-imidazolecarboxamide <=> IMP. IMP + H2O <=> 1-(5'-Phosphoribosyl)-5-formamido-4-imidazolecarboxamide (R01127, EC 3.5.4.10). Catalysed by phosphoribosylaminoimidazolecarboxamide formyltransferase / IMP cyclohydrolase: purH.

Reaction sequence 2
1. IMP => Xanthosine 5'-phosphate. IMP + NAD+ + H2O <=> Xanthosine 5'-phosphate + NADH + H+ (R01130, EC 1.1.1.205). Catalysed by IMP dehydrogenase: guaB (TOL5_01820).
2. Xanthosine 5'-phosphate => GMP. ATP + Xanthosine 5'-phosphate + Ammonia <=> AMP + Diphosphate + GMP (R01230, EC 6.3.5.2). Catalysed by GMP synthase (glutamine-hydrolysing): yfeJ_1 (TOL5_09810), yfeJ_2 (TOL5_17360), guaA_3 (TOL5_41470). Alternatively: ATP + Xanthosine 5'-phosphate + L-Glutamine + H2O <=> AMP + Diphosphate + GMP + L-Glutamate (R01231, EC 6.3.5.2). Catalysed by GMP synthase (glutamine-hydrolysing): yfeJ_1, yfeJ_2, guaA_3.
3. GMP <=> GDP. ATP + GMP <=> ADP + GDP (R00332, EC 2.7.4.8). Catalysed by guanylate kinase: gmk (TOL5_03540).
4. GDP <=> GTP. ATP + GDP <=> ADP + GTP (R00330, EC 2.7.4.6). Catalysed by nucleoside-diphosphate kinase: ndk (TOL5_36680).

Reaction sequence 3
1. IMP => N6-(1,2-Dicarboxyethyl)-AMP. GTP + IMP + L-Aspartate <=> GDP + Orthophosphate + N6-(1,2-Dicarboxyethyl)-AMP (R01135, EC 6.3.4.4). Catalysed by adenylosuccinate synthase: purA (TOL5_25400).
2. N6-(1,2-Dicarboxyethyl)-AMP => AMP. N6-(1,2-Dicarboxyethyl)-AMP <=> Fumarate + AMP (R01083, EC 4.3.2.2). Catalysed by adenylosuccinate lyase: purB.
3. AMP <=> ADP. ATP + AMP <=> 2 ADP (R00127, EC 2.7.4.3). Catalysed by adenylate kinase: adk (TOL5_11630).
4. ADP <=> ATP. ATP + NDP <=> ADP + Nucleoside triphosphate (R00331, EC 2.7.4.6). Catalysed by nucleoside-diphosphate kinase: ndk.

Reaction sequence 4
1. ADP => dADP. dADP + Thioredoxin disulfide + H2O <=> Thioredoxin + ADP (R02017, EC 1.17.4.1). Catalysed by ribonucleoside-diphosphate reductase alpha chain: nrdA (TOL5_34080); ribonucleoside-diphosphate reductase beta chain: nrdB (TOL5_34100).
2. dADP <=> dATP. ATP + dADP <=> ADP + dATP (R01137, EC 2.7.4.6). Catalysed by nucleoside-diphosphate kinase: ndk.
3. New starting compound: GDP => dGDP. dGDP + Thioredoxin disulfide + H2O <=> GDP + Thioredoxin (R02019, EC 1.17.4.1). Catalysed by ribonucleoside-diphosphate reductase alpha chain: nrdA; ribonucleoside-diphosphate reductase beta chain: nrdB.
4. dGDP <=> dGTP. ATP + dGDP <=> ADP + dGTP (R01857, EC 2.7.4.6). Catalysed by nucleoside-diphosphate kinase: ndk.
5. New starting compound: CDP => dCDP. dCDP + Thioredoxin disulfide + H2O <=> Thioredoxin + CDP (R02024, EC 1.17.4.1). Catalysed by ribonucleoside-diphosphate reductase alpha chain: nrdA; ribonucleoside-diphosphate reductase beta chain: nrdB.
6. dCDP => dCTP. ATP + dCDP <=> ADP + dCTP (R02326, EC 2.7.4.6). Catalysed by nucleoside-diphosphate kinase: ndk.
7. New starting compound: UDP => dUDP. dUDP + Thioredoxin disulfide + H2O <=> Thioredoxin + UDP (R02018, EC 1.17.4.1). Catalysed by ribonucleoside-diphosphate reductase alpha chain: nrdA; ribonucleoside-diphosphate reductase beta chain: nrdB.
8. dUDP => dUTP. ATP + dUDP <=> ADP + dUTP (R02331, EC 2.7.4.6). Catalysed by nucleoside-diphosphate kinase: ndk.

Reaction sequence 5 (genes listed for only part of it)
1. Xanthine => Urate. Reaction R02103 or R02107. No gene is listed for this step.
2. Urate => 5-Hydroxyisourate. Urate + NADH + H+ + Oxygen <=> 5-Hydroxyisourate + NAD+ + H2O (R09514, EC 1.14.13.113). Catalysed by FAD-dependent urate hydroxylase: aba2_1 (TOL5_20520), aba2_2 (TOL5_43100).
3. 5-Hydroxyisourate => 5-Hydroxy-2-oxo-4-ureido-2,5-dihydro-1H-imidazole-5-carboxylate. 5-Hydroxyisourate + H2O <=> 5-Hydroxy-2-oxo-4-ureido-2,5-dihydro-1H-imidazole-5-carboxylate (R06601, EC 3.5.2.17). Catalysed by 5-hydroxyisourate hydrolase: hiuH_1 (TOL5_12500), hiuH_2 (TOL5_20480), hiuH_3 (TOL5_43180).
4. 5-Hydroxy-2-oxo-4-ureido-2,5-dihydro-1H-imidazole-5-carboxylate => (S)-Allantoin. Reaction R06604. No gene is listed for this step.
5. (S)-Allantoin <=> Allantoate. (S)-Allantoin + H2O <=> Allantoate (R02425, EC 3.5.2.5). Catalysed by allantoinase: cda1_1 (TOL5_20460), cda1_2 (TOL5_43210).
6. Allantoate <=> Urea. Allantoate + H2O <=> (S)-Ureidoglycolate + Urea (R02422, EC 3.5.3.4). Catalysed by allantoicase: alc_1 (TOL5_20510), alc_2 (TOL5_43110).

Reaction sequence 6 (genes listed for only part of it)
1. GMP => Guanosine. GMP + H2O <=> Guanosine + Orthophosphate (R01227, EC 3.1.3.5, 3.1.3.-). Catalysed by 5'/3'-nucleotidase: umpG (TOL5_25910); 5'-nucleotidase / UDP-sugar diphosphatase: ushA (TOL5_42410); GMP/IMP 5'-nucleotidase: yrfG (TOL5_18690).
2. Guanosine <=> Guanine. Reaction R02147. No gene is listed for this step.
3. Guanine => Xanthine. Guanine + H2O <=> Xanthine + Ammonia (R01676, EC 3.5.4.3). Catalysed by guanine deaminase: TOL5_08770, guaD (TOL5_42720).
4. Xanthine => Urate. Reaction R02103 or R02107. No gene is listed for this step.

Further reactions
  IMP => Inosine. IMP + H2O <=> Inosine + Orthophosphate (R01126, EC 3.1.3.5, 3.1.3.-). Catalysed by 5'/3'-nucleotidase: umpG; 5'-nucleotidase / UDP-sugar diphosphatase: ushA; GMP/IMP 5'-nucleotidase: yrfG.
  AMP => Adenosine. AMP + H2O <=> Adenosine + Orthophosphate (R00183, EC 3.1.3.5). Catalysed by 5'/3'-nucleotidase: umpG; 5'-nucleotidase / UDP-sugar diphosphatase: ushA.
  Adenosine => Inosine. Adenosine + H2O <=> Inosine + Ammonia (R01560, EC 3.5.4.4). Catalysed by adenosine deaminase: add_2 (TOL5_39930).
  D-Ribose 5-phosphate => 5-Phospho-alpha-D-ribose 1-diphosphate. ATP + D-Ribose 5-phosphate <=> AMP + 5-Phospho-alpha-D-ribose 1-diphosphate (R01049, EC 2.7.6.1). Catalysed by ribose-phosphate pyrophosphokinase: prs_1 (TOL5_32210), prs_2 (TOL5_33230).
  1-(5'-Phosphoribosyl)-5-amino-4-imidazolecarboxamide <=> 5-Amino-4-imidazolecarboxyamide. 1-(5'-Phosphoribosyl)-5-amino-4-imidazolecarboxamide + Diphosphate <=> 5-Amino-4-imidazolecarboxyamide + 5-Phospho-alpha-D-ribose 1-diphosphate (R04378, EC 2.4.2.7). Catalysed by adenine phosphoribosyltransferase: apt (TOL5_10960).
  Adenine => Hypoxanthine. Adenine + H2O <=> Hypoxanthine + Ammonia (R01244, EC 3.5.4.2). Catalysed by adenine deaminase: add_1 (TOL5_25600).
  Hypoxanthine => IMP. IMP + Diphosphate <=> Hypoxanthine + 5-Phospho-alpha-D-ribose 1-diphosphate (R01132, EC 2.4.2.8). Catalysed by hypoxanthine phosphoribosyltransferase: hpt (TOL5_42730).
  dAMP <=> dADP. ATP + dAMP <=> ADP + dADP (R01547, EC 2.7.4.3). Catalysed by adenylate kinase: adk.
  dAMP <=> Deoxyadenosine. dAMP + H2O <=> Deoxyadenosine + Orthophosphate (R02088, EC 3.1.3.5). Catalysed by 5'/3'-nucleotidase: umpG; 5'-nucleotidase / UDP-sugar diphosphatase: ushA.
  Deoxyadenosine => Deoxyinosine. Deoxyadenosine + H2O <=> Deoxyinosine + Ammonia (R02556, EC 3.5.4.4). Catalysed by adenosine deaminase: add_2.
  AMP <=> Adenine. AMP + Diphosphate <=> Adenine + 5-Phospho-alpha-D-ribose 1-diphosphate (R00190, EC 2.4.2.7). Catalysed by adenine phosphoribosyltransferase: apt.
  Xanthine => Xanthosine 5'-phosphate. Xanthosine 5'-phosphate + Diphosphate <=> Xanthine + 5-Phospho-alpha-D-ribose 1-diphosphate (R02142, EC 2.4.2.22, 2.4.2.8). Catalysed by hypoxanthine phosphoribosyltransferase: hpt; xanthine phosphoribosyltransferase: xpt (TOL5_37150).
  Xanthosine 5'-phosphate => Xanthosine. Xanthosine 5'-phosphate + H2O <=> Xanthosine + Orthophosphate (R02719, EC 3.1.3.5). Catalysed by 5'/3'-nucleotidase: umpG; 5'-nucleotidase / UDP-sugar diphosphatase: ushA.
  (S)-Ureidoglycolate <=> Urea + Glyoxylate. (S)-Ureidoglycolate <=> Glyoxylate + Urea (R00776, EC 4.3.2.3). Catalysed by ureidoglycolate lyase: allA_1 (TOL5_20500), allA_2 (TOL5_43120).
  Urea => HCO3- + Ammonia. Urea + 2 H2O <=> HCO3- + 2 Ammonia (R13420, EC 3.5.1.5). Catalysed by urease subunit alpha: ureC (TOL5_20410); urease subunit beta: ureB (TOL5_20400); urease subunit gamma: ureA (TOL5_20390).
  P1,P4-Bis(5'-adenosyl)tetraphosphate => ADP. P1,P4-Bis(5'-adenosyl)tetraphosphate + H2O <=> 2 ADP (R00125, EC 3.6.1.41). Catalysed by bis(5'-nucleosyl)-tetraphosphatase (symmetrical): apaH (TOL5_08590).
  ATP => AMP. ATP + H2O <=> AMP + Diphosphate (R00087, EC 3.6.1.9). Catalysed by nucleoside triphosphate diphosphatase: mazG (TOL5_36460).
  ATP => 3',5'-Cyclic AMP. ATP <=> 3',5'-Cyclic AMP + Diphosphate (R00089, EC 4.6.1.1). Catalysed by adenylate cyclase: cyaA (TOL5_22290).
  3',5'-Cyclic AMP => AMP. 3',5'-Cyclic AMP + H2O <=> AMP (R00191, EC 3.1.4.53). Catalysed by 3',5'-cyclic-AMP phosphodiesterase: cpdA (TOL5_39660).
  Guanine => GMP. GMP + Diphosphate <=> Guanine + 5-Phospho-alpha-D-ribose 1-diphosphate (R01229, EC 2.4.2.22, 2.4.2.8). Catalysed by hypoxanthine phosphoribosyltransferase: hpt; xanthine phosphoribosyltransferase: xpt.
  dGTP => dGMP. dGTP + H2O <=> dGMP + Diphosphate (R01855, EC 3.6.1.-). Catalysed by XTP/dITP diphosphohydrolase: rdgB (TOL5_06590).
  dGMP <=> Deoxyguanosine. dGMP + H2O <=> Deoxyguanosine + Orthophosphate (R01968, EC 3.1.3.5). Catalysed by 5'/3'-nucleotidase: umpG; 5'-nucleotidase / UDP-sugar diphosphatase: ushA.
  dGMP <=> dGDP. ATP + dGMP <=> ADP + dGDP (R02090, EC 2.7.4.8). Catalysed by guanylate kinase: gmk.
  N6-Succino-2-amino-2'-deoxyadenylate => dZMP. N6-Succino-2-amino-2'-deoxyadenylate <=> dZMP + Fumarate (R12851, EC 4.3.2.2). Catalysed by adenylosuccinate lyase: purB.
  dZMP => dZDP. dZMP + ATP <=> dZDP + ADP (R12852, EC 2.7.4.8). Catalysed by guanylate kinase: gmk.
  dZDP => dZTP. dZDP + ATP <=> dZTP + ADP (R12853, EC 2.7.4.6). Catalysed by nucleoside-diphosphate kinase: ndk.
  dGTP => Deoxyguanosine. dGTP + H2O <=> Deoxyguanosine + Triphosphate (R01856, EC 3.1.5.1). Catalysed by dGTPase: dgt_1 (TOL5_15500), dgt_2 (TOL5_40200).
  GTP => GMP. GTP + H2O <=> GMP + Diphosphate (R00426, EC 3.6.1.9). Catalysed by nucleoside triphosphate diphosphatase: mazG.
  GTP => Guanosine 3'-diphosphate 5'-triphosphate. ATP + GTP <=> AMP + Guanosine 3'-diphosphate 5'-triphosphate (R00429, EC 2.7.6.5). Catalysed by GTP pyrophosphokinase: relA (TOL5_36490); GTP diphosphokinase / guanosine-3',5'-bis(diphosphate) 3'-diphosphatase: spoT (TOL5_03520); GTP pyrophosphokinase: TOL5_21890.
  Guanosine 3'-diphosphate 5'-triphosphate <=> Guanosine 3',5'-bis(diphosphate). Guanosine 3'-diphosphate 5'-triphosphate + H2O <=> Guanosine 3',5'-bis(diphosphate) + Orthophosphate (R03409, EC 3.6.1.11, 3.6.1.40). Catalysed by exopolyphosphatase / guanosine-5'-triphosphate,3'-diphosphate pyrophosphatase: ppx (TOL5_34330).
  Guanosine 3',5'-bis(diphosphate) <=> GDP. Guanosine 3',5'-bis(diphosphate) + H2O <=> GDP + Diphosphate (R00336, EC 3.1.7.2). Catalysed by GTP diphosphokinase / guanosine-3',5'-bis(diphosphate) 3'-diphosphatase: spoT.
  GTP => 3',5'-Cyclic GMP. GTP <=> 3',5'-Cyclic GMP + Diphosphate (R00434, EC 4.6.1.1). Catalysed by adenylate cyclase: cyaA.
  IDP <=> ITP. ATP + IDP <=> ADP + ITP (R00722, EC 2.7.4.6). Catalysed by nucleoside-diphosphate kinase: ndk.
  ITP => IMP. ITP + H2O <=> IMP + Diphosphate (R00720, EC 3.6.1.66). Catalysed by XTP/dITP diphosphohydrolase: rdgB; nucleoside triphosphate diphosphatase: mazG.
  ADP-ribose => D-Ribose 5-phosphate. ADP-ribose + H2O <=> AMP + D-Ribose 5-phosphate (R01054, EC 3.6.1.13, 3.6.1.-). Catalysed by ADP-ribose diphosphatase: nudF (TOL5_39650).
  alpha-D-Ribose 1-phosphate <=> D-Ribose 5-phosphate (R01057, EC 5.4.2.2). Catalysed by phosphomannomutase / phosphoglucomutase: cpsG_1 (TOL5_33470).
  XTP => Xanthosine 5'-phosphate. XTP + H2O <=> Xanthosine 5'-phosphate + Diphosphate (R02720, EC 3.6.1.66). Catalysed by XTP/dITP diphosphohydrolase: rdgB.
  dIDP <=> dITP. ATP + dIDP <=> ADP + dITP (R03530, EC 2.7.4.6). Catalysed by nucleoside-diphosphate kinase: ndk.
  dITP => 2'-Deoxyinosine 5'-phosphate. dITP + H2O <=> 2'-Deoxyinosine 5'-phosphate + Diphosphate (R03531, EC 3.6.1.66). Catalysed by XTP/dITP diphosphohydrolase: rdgB.
  3'-AMP => Adenosine. 3'-AMP + H2O <=> Adenosine + Orthophosphate (R01562, EC 3.1.3.6). Catalysed by 5'/3'-nucleotidase: umpG.
  Guanosine 3'-phosphate => Guanosine. Guanosine 3'-phosphate + H2O <=> Guanosine + Orthophosphate (R02148, EC 3.1.3.6). Catalysed by 5'/3'-nucleotidase: umpG.
  Sulfate => Adenylyl sulfate. ATP + Sulfate <=> Diphosphate + Adenylyl sulfate (R00529, EC 2.7.7.4). Catalysed by sulfate adenylyltransferase subunit 1: cysN (TOL5_33730); sulfate adenylyltransferase subunit 2: cysD (TOL5_33740).

The pathway described above: Purine metabolism - Acinetobacter sp. Tol 5
KEGG pathway aciz00230
Class: Metabolism > Nucleotide metabolism

Modules complete in this genome
  De novo purine biosynthesis, PRPP + glutamine => IMP (M00048)
  Adenine ribonucleotide biosynthesis, IMP => ADP,ATP (M00049)
  Guanine ribonucleotide biosynthesis, IMP => GDP,GTP (M00050)
  Deoxyribonucleotide biosynthesis, ADP/GDP/CDP/UDP => dATP/dGTP/dCTP/dUTP (M00053)
  PRPP biosynthesis, ribose-5P => PRPP (M00005)
